AGORA2 Streptococcus agalactiae GB00548: Cell wall biosynthesis
Organism: Streptococcus agalactiae GB00548
61 reactions and 35 genes.

reaction | equation | compartment | EC | gene rule | PMID
CDPEAS: R07384 | CMP + 2 H+ + Plasmenylethanolamine <=> 1-Alkenyl-2-acylglycerol + CDP-ethanolamine(1-) | cytosol | - | SAG0327_RS116960 or mraY [WP_000480020.1] | -
CDPGLYCGPT: CDP-glycerol polyglycerophosphate glycerophosphotransferase | N-Acetyl-beta-D-mannosaminyl-1,4-N-acetyl-D- glucosaminyldiphosphoundecaprenol + 45 CDPglycerol <=> 45 CMP + 45 H+ + Prenol-45n teichoic acid | cytosol | - | - | -
ALAPGPL: D-alanine-polyphosphoribitol ligase | 45 D-alanine + 45 ATP + Prenol-45n teichoic acid => 45 AMP + 45 H2O + 45 Diphosphate + Prenol-45n teichoic acid-alanine substituted | cytosol | - | (SAG0327_RS113805 or dltC [WP_000351975.1]) and SAG0327_RS113795 and SAG0327_RS113810 and SAG0327_RS113800 | -
TECAAE: Teichoic acid D-alanine substituted export | Peptidoglycan polymer (n-1 subunits) + Prenol-45n teichoic acid-alanine substituted <=> glycerol teichoic acid (n=45), linked, D-ala substituted + Undecaprenyl phosphate | cytosol | - | - | -
ACGAMT: UDP-N-acetylglucosamine:undecaprenylphosphate N-acetylglucosamine -1-phosphate transferase | UDP-N-acetyl-alpha-D-glucosamine(2-) + Undecaprenyl phosphate => UMP + Undecaprenyl diphospho N-acetyl-glucosamine | cytosol | 2.7.8.33 | SAG0327_RS116010 | -
TECA4S: Minor teichoic acid synthesis (n=30) | H2O + 30 UDP-N-acetyl-D-galactosamine(2-) + 30 UDPglucose <=> minor teichoic acid (acetylgalactosamine glucose phosphate, n=30) + 30 UDP + 30 UMP | cytosol | - | - | -
PAPPT2: phospho-N-acetylmuramoyl-pentapeptide-transferase (gamma-glutamate) | UDP-N-acetylmuramoyl-L-alanyl-gamma-D-glutamyl-L-lysyl-D-alanyl-D-alanine + Undecaprenyl phosphate => Undecaprenyl-diphospho-N-acetylmuramoyl-L-alanyl-gamma-D-glutamyl-L-lysyl-D-alanyl-D-alanine + UMP | cytosol | 2.7.8.13 | SAG0327_RS116960 or mraY [WP_000480020.1] | -
UAGPT2: UDP-N-acetylglucosamine-N-acetylmuramyl-(pentapeptide)pyrophosphoryl-undecaprenol N-acetylglucosamine transferase | Undecaprenyl-diphospho-N-acetylmuramoyl-L-alanyl-gamma-D-glutamyl-L-lysyl-D-alanyl-D-alanine + UDP-N-acetyl-alpha-D-glucosamine(2-) => H+ + Undecaprenyl-diphospho-N-acetylmuramoyl-(N-acetylglucosamine)-L-alanyl-gamma-D-glutamyl-L-lysyl-D-alanyl-D-alanine + UDP | cytosol | 2.4.1.227 | SAG0327_RS118540 or QOR44_RS02635 [WP_000516700.1] | -
GLNSP2: glutamine synthetase (uaaGgla) | ATP + Ammonium + Undecaprenyl-diphospho-N-acetylmuramoyl-(N-acetylglucosamine)-L-alanyl-gamma-D-glutamyl-L-lysyl-D-alanyl-D-alanine => ADP + H+ + phosphate + Undecaprenyl-diphospho-N-acetylmuramoyl-(N-acetylglucosamine)-L-alanyl-D-isoglutaminyl-L-lysyl-D-alanyl-D-alanine | cytosol | 6.3.1.2 | SAG0327_RS113930 | -
PAPPT3: phospho-N-acetylmuramoyl-pentapeptide-transferase (meso-2,6-diaminopimelate) | Undecaprenyl phosphate + UDP-N-acetylmuramoyl-L-alanyl-D-glutamyl-meso-2,6-diaminopimeloyl-D-alanyl-D-alanine => Undecaprenyl-diphospho-N-acetylmuramoyl-L-alanyl-D-glutamyl-meso-2,6-diaminopimeloyl-D-alanyl-D-alanine + UMP | cytosol | 2.7.8.13 | mraY [WP_000480020.1] or SAG0327_RS116960 | -
UAGPT3: UDP-N-acetylglucosamine-N-acetylmuramyl-(pentapeptide)pyrophosphoryl-undecaprenol N-acetylglucosamine transferase | UDP-N-acetyl-alpha-D-glucosamine(2-) + Undecaprenyl-diphospho-N-acetylmuramoyl-L-alanyl-D-glutamyl-meso-2,6-diaminopimeloyl-D-alanyl-D-alanine => H+ + Undecaprenyl-diphospho-N-acetylmuramoyl-(N-acetylglucosamine)-L-ala-D-glu-meso-2,6-diaminopimeloyl-D-ala-D-ala + UDP | cytosol | 2.4.1.227 | QOR44_RS02635 [WP_000516700.1] or SAG0327_RS118540 | -
GLNSP3: glutamine synthetase (uaagmda) | ATP + Ammonium + Undecaprenyl-diphospho-N-acetylmuramoyl-(N-acetylglucosamine)-L-ala-D-glu-meso-2,6-diaminopimeloyl-D-ala-D-ala => ADP + H+ + phosphate + Undecaprenyl-diphospho-N-acetylmuramoyl-(N-acetylglucosamine)-L-alanyl-D-glutaminyl-meso-2,6-diaminopimeloyl-D-alanyl-D-alanine | cytosol | 6.3.1.2 | SAG0327_RS113930 | -
PEPGLY: Peptidoglycan subunit synthesis | Peptidoglycan polymer (n-1 subunits) + H+ + Undecaprenyl-diphospho-N-acetylmuramoyl-(N-acetylglucosamine)-L-ala-D-glu-meso-2,6-diaminopimeloyl-D-ala-D-ala => Peptidoglycan polymer (n subunits) + CO2 + Undecaprenyl diphosphate | cytosol | - | SAG0327_RS119800 or SAG0327_RS119500 or SAG0327_RS116910 | -
UDCPDP: undecaprenyl-diphosphatase | H2O + Undecaprenyl diphosphate => H+ + phosphate + Undecaprenyl phosphate | cytosol | 3.6.1.27 | SAG0327_RS116020 or WP_000905327.1 | -
TECAGE: Teichoic acid glucose substituted export | Peptidoglycan polymer (n-1 subunits) + Prenol-45n teichoic acid-glucose substituted <=> glycerol teichoic acid (n=45), linked, glucose substituted + Undecaprenyl phosphate | cytosol | - | - | -
TECAUE: Teichoic acid unsubstituted export | Peptidoglycan polymer (n-1 subunits) + Prenol-45n teichoic acid <=> glycerol teichoic acid (n=45), linked, unsubstituted + Undecaprenyl phosphate | cytosol | - | - | -
PGPGT: Polyglycerol-phosphate alpha-glucosyltransferase | Prenol-45n teichoic acid + 45 UDPglucose <=> 45 H+ + Prenol-45n teichoic acid-glucose substituted + 45 UDP | cytosol | - | - | -
ETHAAL: Ethanolamine ammonia-lyase | Ethanolamine => Acetaldehyde + Ammonium | cytosol | 4.3.1.7 | SAG0327_RS116525 or WP_000893937.1 | -
G1PACT: glucosamine-1-phosphate N-acetyltransferase | Acetyl-CoA + D-Glucosamine 1-phosphate => N-Acetyl-D-glucosamine 1-phosphate + CoA + H+ | cytosol | 2.3.1.157 | 1154918.3.1084_5_4.peg | -
GLNSP1: glutamine synthetase (uaaAgld) | ATP + Ammonium + Undecaprenyl-diphospho-N-acetylmuramoyl-(N-acetylglucosamine)-L-alanyl-D-glutamyl-L-lysyl-D-alanyl-D-alanine => ADP + H+ + phosphate + Undecaprenyl-diphospho-N-acetylmuramoyl-(N-acetylglucosamine)-L-alanyl-D-glutaminyl-L-lysyl-D-alanyl-D-alanine | cytosol | 6.3.1.2 | SAG0327_RS113930 | -
HDG3PACT: Hexadecanoyl(palmitoyl)-glycerol-3-phosphate O-acyltransferase | Glycerol 3-phosphate + fa6coa,Iso-C16:0 CoA Isohexadecanoyl-CoA <=> 1-hexadecanoyl-sn-glycerol 3-phosphate + CoA | cytosol | - | WP_001021319.1 or (SAG0327_RS116395 and SAG0327_RS110690) | -
IHDUDPMG: isoheptadecanoyl-UDP-glucosyltransferase (monoglucosyl) | 1,2-Diisoheptadecanoyl-sn-glycerol + UDPglucose <=> H+ + Monoglucosyl-1,2 diisoheptadecanoylglycerol + UDP | cytosol | - | - | -
IHDUDPG: isoheptadecanoyl-UDP-glucosyltransferase (diglucosyl) | Monoglucosyl-1,2 diisoheptadecanoylglycerol + UDPglucose <=> Diglucosyl-1,2 diisoheptadecanoylglycerol + H+ + UDP | cytosol | - | - | -
TECA1SI17: isoheptadecanoyl-lipoteichoic acid synthesis (n=24), linked, unsubstituted | 24 CDPglycerol + Diglucosyl-1,2 diisoheptadecanoylglycerol <=> 24 CMP + 24 H+ + Isoheptadecanoyllipoteichoic acid (n=24), linked, unsubstituted | cytosol | 2.7.8.12 | - | -
TECA2SI17: Isoheptadecanoyl-lipoteichoic acid synthesis n=24 linked glucose substituted | Isoheptadecanoyllipoteichoic acid (n=24), linked, unsubstituted + 24 UDPglucose <=> 24 H+ + Isoheptadecanoyllipoteichoic acid (n=24), linked, glucose substituted + 24 UDP | cytosol | - | - | -
TECA3SI17: Isoheptadecanoyl-lipoteichoic acid synthesis n=24 unlinked D-alanine substituted | 24 D-alanine + 24 ATP + Isoheptadecanoyllipoteichoic acid (n=24), linked, unsubstituted => 24 AMP + 24 H2O + Isoheptadecanoyllipoteichoic acid (n=24), linked, D-alanine substituted + 24 Diphosphate | cytosol | - | SAG0327_RS113810 | -
TECA5SI17: isoheptadecanoyl-lipoteichoic acid synthesis (n=24), linked, N-acetylglucosamine substituted | Isoheptadecanoyllipoteichoic acid (n=24), linked, unsubstituted + 24 UDP-N-acetyl-alpha-D-glucosamine(2-) <=> 24 H+ + Isoheptadecanoyllipoteichoic acid (n=24), linked, N-acetyl-D-glucosamine + 24 UDP | cytosol | 2.7.8.- | SAG0327_RS116010 | -
PGAMT: phosphoglucosamine mutase | D-Glucosamine 1-phosphate <=> D-Glucosamine 6-phosphate | cytosol | 5.4.2.10 | 1154918.3.1702_3.peg | -
SGAT: Stearoyl-glycerol-3-phosphate O-acyltransferase | Glycerol 3-phosphate + Stearoyl-CoA (n-C18:0CoA) => 1-octadecanoyl-sn-glycerol 3-phosphate + CoA | cytosol | - | WP_001021319.1 or (SAG0327_RS110690 and SAG0327_RS116395) | -
SUDPMGT: Stearoyl-UDP-glucosyltransferase monoglucosyl | 1,2-Diacyl-sn-glycerol (dioctadecanoyl, n-C18:0) + UDPglucose => H+ + Monoglucosyl-1,2 distearoylglycerol + UDP | cytosol | - | - | -
SUDPDGT: Stearoyl-UDP-glucosyltransferase diglucosyl | Monoglucosyl-1,2 distearoylglycerol + UDPglucose => Diglucosyl-1,2 distearoylglycerol + H+ + UDP | cytosol | - | - | -
TECA1S180: stearoyl-lipoteichoic acid synthesis (n=24), linked, unsubstituted | 24 CDPglycerol + Diglucosyl-1,2 distearoylglycerol <=> 24 CMP + 24 H+ + Stearoyllipoteichoic acid (n=24), linked, unsubstituted | cytosol | 2.7.8.12 | - | -
TECA2S180: Stearoyl-lipoteichoic acsd synthesis n=24 linked glucose substituted | Stearoyllipoteichoic acid (n=24), linked, unsubstituted + 24 UDPglucose <=> 24 H+ + Stearoyllipoteichoic acid (n=24), linked, glucose substituted + 24 UDP | cytosol | - | - | -
TECA3S180: Stearoyl-lipoteichoic acid synthesis n=24 unlinked D-alanine substituted | 24 D-alanine + 24 ATP + Stearoyllipoteichoic acid (n=24), linked, unsubstituted => 24 AMP + 24 H2O + 24 Diphosphate + Stearoyllipoteichoic acid (n=24), linked, D-alanine substituted | cytosol | - | SAG0327_RS113810 | -
TECA5S180: stearoyl-lipoteichoic acid synthesis (n=24), linked, N-acetylglucosamine substituted | Stearoyllipoteichoic acid (n=24), linked, unsubstituted + 24 UDP-N-acetyl-alpha-D-glucosamine(2-) <=> 24 H+ + Stearoyllipoteichoic acid (n=24), linked, N-acetyl-D-glucosamine + 24 UDP | cytosol | 2.7.8.- | SAG0327_RS116010 | -
TDG3PACT: Tetradecanoyl-CoA(myristoyl)-glycerol-3-phosphate O-acyltransferase | Glycerol 3-phosphate + Tetradecanoyl-CoA (n-C14:0CoA) <=> 1-tetradecanoyl-sn-glycerol 3-phosphate + CoA | cytosol | - | WP_001021319.1 or (SAG0327_RS116395 and SAG0327_RS110690) | -
TDPDRE: DTDP-4-Dehydrorhamnose 3, 5-Epimerase | dTDP-4-dehydro-6-deoxy-alpha-D-glucose(2-) => dTDP-4-dehydro-6-deoxy-L-mannose(2-) | cytosol | 5.1.3.13 | WP_000139163.1 or SAG0327_RS120265 | -
TECA1SAI17: anteisoheptadecanoyl-lipoteichoic acid synthesis (n=24), linked, unsubstituted | 24 CDPglycerol + Diglucosyl-1,2 dianteisoheptadecanoylglycerol <=> Anteisoheptadecanoyllipoteichoic acid (n=24), linked, unsubstituted + 24 CMP + 24 H+ | cytosol | 2.7.8.12 | - | -
TECA2SAI17: Anteisoheptadecanoyl-lipoteichoic acid synthesis n=24 linked glucose substituted | Anteisoheptadecanoyllipoteichoic acid (n=24), linked, unsubstituted + 24 UDPglucose <=> Anteisoheptadecanoyllipoteichoic acid (n=24), linked, glucose substituted + 24 H+ + 24 UDP | cytosol | - | - | -
TECA3SAI17: Anteisoheptadecanoyl-lipoteichoic acid synthesis n=24 unlinked D-alanine substituted | Anteisoheptadecanoyllipoteichoic acid (n=24), linked, unsubstituted + 24 D-alanine + 24 ATP => Anteisoheptadecanoyllipoteichoic acid (n=24), linked, D-alanine substituted + 24 AMP + 24 H2O + 24 Diphosphate | cytosol | - | SAG0327_RS113810 | -
TECA5SAI17: anteisoheptadecanoyl-lipoteichoic acid synthesis (n=24), linked, N-acetylglucosamine substituted | Anteisoheptadecanoyllipoteichoic acid (n=24), linked, unsubstituted + 24 UDP-N-acetyl-alpha-D-glucosamine(2-) <=> Anteisoheptadecanoyllipoteichoic acid (n=24), linked, N-acetyl-D-glucosamine + 24 H+ + 24 UDP | cytosol | 2.7.8.- | SAG0327_RS116010 | -
TECA3S140: Myristoyl-lipoteichoic acid synthesis n=24 unlinked D-alanine substituted | 24 D-alanine + 24 ATP + Myristoyllipoteichoic acid (n=24), linked, unsubstituted => 24 AMP + 24 H2O + Myristoyllipoteichoic acid (n=24), linked, D-alanine substituted + 24 Diphosphate | cytosol | - | SAG0327_RS113810 | -
TECA3S160: Palmitoyl-lipoteichoic acid synthesis n=24 unlinked D-alanine substituted | 24 D-alanine + 24 ATP + Palmitoyllipoteichoic acid (n=24), linked, unsubstituted => 24 AMP + 24 H2O + Palmitoyllipoteichoic acid (n=24), linked, D-alanine substituted + 24 Diphosphate | cytosol | - | SAG0327_RS113810 | -
TECA3SAI15: Anteisopentadecanoyl-lipoteichoic acid synthesis n=24 unlinked D-alanine substituted | Anteisopentadecanoyllipoteichoic acid (n=24), linked, unsubstituted + 24 D-alanine + 24 ATP => Anteisopentadecanoyllipoteichoic acid (n=24), linked, D-alanine substituted + 24 AMP + 24 H2O + 24 Diphosphate | cytosol | - | SAG0327_RS113810 | -
TECA3SI14: Isotetradecanoyl-lipoteichoic acid synthesis n=24 unlinked D-alanine substituted | 24 D-alanine + 24 ATP + Isotetradecanoyllipoteichoic acid (n=24), linked, unsubstituted => 24 AMP + 24 H2O + Isotetradecanoyllipoteichoic acid (n=24), linked, D-alanine substituted + 24 Diphosphate | cytosol | - | SAG0327_RS113810 | -
TECA3SI15: Isopentadecanoyl-lipoteichoic acid synthesis n=24 unlinked D-alanine substituted | 24 D-alanine + 24 ATP + Isopentadecanoyllipoteichoic acid (n=24), linked, unsubstituted => 24 AMP + 24 H2O + Isopentadecanoyllipoteichoic acid (n=24), linked, D-alanine substituted + 24 Diphosphate | cytosol | - | SAG0327_RS113810 | -
TECA3SI16: Isohexadecanoyl-lipoteichoic acid synthesis n=24 unlinked D-alanine substituted | 24 D-alanine + 24 ATP + Isohexadecanoyllipoteichoic acid (n=24), linked, unsubstituted => 24 AMP + 24 H2O + Isohexadecanoyllipoteichoic acid (n=24), linked, D-alanine substituted + 24 Diphosphate | cytosol | - | SAG0327_RS113810 | -
TECA5S140: myristoyl-lipoteichoic acid synthesis (n=24), linked, N-acetylglucosamine substituted | Myristoyllipoteichoic acid (n=24), linked, unsubstituted + 24 UDP-N-acetyl-alpha-D-glucosamine(2-) <=> 24 H+ + Myristoyllipoteichoic acid (n=24), linked, N-acetyl-D-glucosamine + 24 UDP | cytosol | 2.7.8.- | SAG0327_RS116010 | -
TECA5S160: palmitoyl-lipoteichoic acid synthesis (n=24), linked, N-acetylglucosamine substituted | Palmitoyllipoteichoic acid (n=24), linked, unsubstituted + 24 UDP-N-acetyl-alpha-D-glucosamine(2-) <=> 24 H+ + Palmitoyllipoteichoic acid (n=24), linked, N-acetyl-D-glucosamine + 24 UDP | cytosol | 2.7.8.- | SAG0327_RS116010 | -
TECA5SAI15: anteisopentadecanoyl-lipoteichoic acid synthesis (n=24), linked, N-acetylglucosamine substituted | Anteisopentadecanoyllipoteichoic acid (n=24), linked, unsubstituted + 24 UDP-N-acetyl-alpha-D-glucosamine(2-) <=> Anteisopentadecanoyllipoteichoic acid (n=24), linked, N-acetyl-D-glucosamine + 24 H+ + 24 UDP | cytosol | 2.7.8.- | SAG0327_RS116010 | -
TECA5SI14: isotetradecanoyl-lipoteichoic acid synthesis (n=24), linked, N-acetylglucosamine substituted | Isotetradecanoyllipoteichoic acid (n=24), linked, unsubstituted + 24 UDP-N-acetyl-alpha-D-glucosamine(2-) <=> 24 H+ + Isotetradecanoyllipoteichoic acid (n=24), linked, N-acetyl-D-glucosamine + 24 UDP | cytosol | 2.7.8.- | SAG0327_RS116010 | -
TECA5SI15: isopentadecanoyl-lipoteichoic acid synthesis (n=24), linked, N-acetylglucosamine substituted | Isopentadecanoyllipoteichoic acid (n=24), linked, unsubstituted + 24 UDP-N-acetyl-alpha-D-glucosamine(2-) <=> 24 H+ + Isopentadecanoyllipoteichoic acid (n=24), linked, N-acetyl-D-glucosamine + 24 UDP | cytosol | 2.7.8.- | SAG0327_RS116010 | -
TECA5SI16: isohexadecanoyl-lipoteichoic acid synthesis (n=24), linked, N-acetylglucosamine substituted | Isohexadecanoyllipoteichoic acid (n=24), linked, unsubstituted + 24 UDP-N-acetyl-alpha-D-glucosamine(2-) <=> 24 H+ + Isohexadecanoyllipoteichoic acid (n=24), linked, N-acetyl-D-glucosamine + 24 UDP | cytosol | 2.7.8.- | SAG0327_RS116010 | -
UAPGR: UDP-N-acetylenolpyruvoylglucosamine reductase | H+ + NADPH + UDP-N-acetyl-3-O-(1-carboxyvinyl)-D-glucosamine => NADP+ + UDP-N-acetylmuramate | cytosol | 1.1.1.158 | SAG0327_RS110920 or murB [WP_000598027.1] | -
UAMAS: UDP-N-acetylmuramoyl-L-alanine synthetase | L-alanine + ATP + UDP-N-acetylmuramate => ADP + H+ + phosphate + UDP-N-acetylmuramoyl-L-alanine | cytosol | 6.3.2.8 | SAG0327_RS114635 | -
UAMAGS: UDP-N-acetylmuramoyl-L-alanyl-D-glutamate synthetase | ATP + D-Glutamate + UDP-N-acetylmuramoyl-L-alanine => ADP + H+ + phosphate + UDP-N-acetylmuramoyl-L-alanyl-D-glutamate | cytosol | 6.3.2.9 | SAG0327_RS118535 or WP_000849675.1 | -
AMAGLL: UDP-N-acetylmuramoyl-L-alanyl-D-glutamate:L-lysine ligase | ATP + L-lysine + UDP-N-acetylmuramoyl-L-alanyl-D-glutamate <=> ADP + H+ + phosphate + UDP-N-acetylmuramoyl-L-alanyl-alpha-D-glutamyl-L-lysine | cytosol | - | SAG0327_RS117950 or WP_000412413.1 | -
UAAGDS: UDP-N-acetylmuramoyl-L-alanyl-D-glutamyl-meso-2,6-diaminopimelate synthetase | meso-2,6-Diaminoheptanedioate + ATP + UDP-N-acetylmuramoyl-L-alanyl-D-glutamate => ADP + H+ + phosphate + UDP-N-acetylmuramoyl-L-alanyl-D-gamma-glutamyl-meso-2,6-diaminopimelate | cytosol | 6.3.2.13 | - | -
UGMDDS: UDP-N-acetylmuramoyl-L-alanyl-D-glutamyl-meso-2,6-diaminopimeloyl-D-alanyl-D-alanine synthetase | D-Alanyl-D-alanine + ATP + UDP-N-acetylmuramoyl-L-alanyl-D-gamma-glutamyl-meso-2,6-diaminopimelate => ADP + H+ + phosphate + UDP-N-acetylmuramoyl-L-alanyl-D-glutamyl-meso-2,6-diaminopimeloyl-D-alanyl-D-alanine | cytosol | 6.3.2.15 | - | -
UDCPDPS: Undecaprenyl diphosphate synthase | Farnesyl diphosphate + 8 Isopentenyl diphosphate => 8 Diphosphate + Undecaprenyl diphosphate | cytosol | 2.5.1.31 | SAG0327_RS113435 | -
URFGTT | 2-Octaprenyl-6-methoxy-1,4-benzoquinone + S-Adenosyl-L-methionine => 2-Octaprenyl-3-methyl-6-methoxy-1,4-benzoquinone + S-Adenosyl-L-homocysteine + H+ | cytosol | 2.1.1.- | 1154918.3.433_13.peg or 1154918.3.435_13.peg | -